One subsystem of Bl_obeum_A2162 (cumbof/muODE), a genome-scale metabolic model of an organism or community that the file does not name: 26 reactions and 1 gene.

- H2O + NADP + 2,5-Dioxopentanoate <-> 2 H+ + NADPH + 2-Oxoglutarate in the cytosol. 2,5-dioxopentanoate:NADP+ 5-oxidoreductase (EC 1.2.1.3), encoded by NZ_DS483516_1_180.
- H2O + NAD + Acetaldehyde -> 2 H+ + NADH + Acetate in the cytosol. Acetaldehyde:NAD+ oxidoreductase (EC 1.2.1.3), encoded by NZ_DS483516_1_180.
- 2 H+ + NADH + beta-Alanine <-> H2O + NAD + 3-Aminopropanal in the cytosol. 3-aminopropanal:NAD+ oxidoreductase (EC 1.2.1.3), encoded by NZ_DS483516_1_180.
- H2O + NAD + D-Glyceraldehyde -> 2 H+ + NADH + Glycerate in the cytosol. D-Glyceraldehyde:NAD+ oxidoreductase (EC 1.2.1.3), encoded by NZ_DS483516_1_180.
- H2O + NADP + 4-Aminobutanal -> 2 H+ + NADPH + GABA in the cytosol. 4-Aminobutyraldehyde:NAD+ oxidoreductase (EC 1.2.1.3), encoded by NZ_DS483516_1_180.
- H2O + NAD + 4-Aminobutanal -> 2 H+ + NADH + GABA in the cytosol. 4-aminobutanal:NAD+ 1-oxidoreductase (EC 1.2.1.3), encoded by NZ_DS483516_1_180.
- H2O + NAD + Indoleacetaldehyde <-> 2 H+ + NADH + Indoleacetate in the cytosol. Indole-3-acetaldehyde:NAD+ oxidoreductase (EC 1.2.1.3), encoded by NZ_DS483516_1_180.
- H2O + NAD + 2-Propyn-1-al <-> 2 H+ + NADH + Propynoate in the cytosol. 2-Propyn-1-al:NAD+ oxidoreductase (EC 1.2.1.3), encoded by NZ_DS483516_1_180.
- 2 H2O + NAD + Glucurone -> 3 H+ + NADH + D-Glucarate in the cytosol. D-Glucuronolactone:NAD+ oxidoreductase (EC 1.2.1.3), encoded by NZ_DS483516_1_180.
- H2O + NAD + 4-Trimethylammoniobutanal <-> 2 H+ + NADH + gamma-butyrobetaine in the cytosol. 4-Trimethylammoniobutanal:NAD+ 1-oxidoreductase (EC 1.2.1.3), encoded by NZ_DS483516_1_180.
- H2O + NAD + Protocatechuatealdehyde <-> 2 H+ + NADH + Homoprotocatechuate in the cytosol. 3,4-Dihydroxyphenylacetaldehyde:NAD+ oxidoreductase (EC 1.2.1.3), encoded by NZ_DS483516_1_180.
- H2O + NAD + 3-Oxo-2-methylpropanoate <-> 2 H+ + NADH + Methylmalonate in the cytosol. (S)-Methylmalonate semialdehyde:NAD+ oxidoreductase (EC 1.2.1.3), encoded by NZ_DS483516_1_180.
- H2O + NAD + Imidazole acetaldehyde <-> 2 H+ + NADH + 4-Imidazoleacetate in the cytosol. Imidazole acetaldehyde:NAD+ oxidoreductase (EC 1.2.1.3), encoded by NZ_DS483516_1_180.
- H2O + NAD + 3alpha,7alpha-Dihydroxy-5beta-cholestan-26-al <-> 2 H+ + NADH + 3alpha,7alpha-Dihydroxy-5beta-cholestanate in the cytosol. 3alpha,7alpha-Dihydroxy-5beta-cholestan-26-al:NAD+ oxidoreductase (EC 1.2.1.3), encoded by NZ_DS483516_1_180.
- H2O + NAD + 3,4-Dihydroxymandelaldehyde <-> 2 H+ + NADH + Dihydroxymandelic acid in the cytosol. 3,4-Dihydroxymandelaldehyde:NAD+ oxidoreductase (EC 1.2.1.3), encoded by NZ_DS483516_1_180.
- H2O + NAD + 3-Methoxy-4-hydroxyphenylglycolaldehyde <-> 2 H+ + NADH + Vanillylmandelic acid in the cytosol. 3-Methoxy-4-hydroxyphenylglycolaldehyde:NAD+ oxidoreductase (EC 1.2.1.3), encoded by NZ_DS483516_1_180.
- H2O + NAD + 5-Hydroxyindoleacetaldehyde <-> 2 H+ + NADH + 5-Hydroxyindoleacetate in the cytosol. 5-Hydroxyindoleacetaldehyde:NAD+ oxidoreductase (EC 1.2.1.3), encoded by NZ_DS483516_1_180.
- H2O + NAD + N4-Acetylaminobutanal <-> 2 H+ + NADH + 4-Acetamidobutanoate in the cytosol. N4-Acetylaminobutanal:NAD+ oxidoreductase (EC 1.2.1.3), encoded by NZ_DS483516_1_180.
- H2O + NAD + 2-Chloroethanal <-> 2 H+ + NADH + Chloroacetic acid in the cytosol. Chloroacetaldehyde:NAD+ oxidoreductase (EC 1.2.1.3), no gene assigned.
- H2O + NAD + Perillaldehyde <-> 2 H+ + NADH + Perillic acid in the cytosol. Aldehyde:NAD+ oxidoreductase (EC 1.2.1.3), encoded by NZ_DS483516_1_180.
- H2O + NAD + octanal <-> 2 H+ + NADH + octanoate in the cytosol. 1-octanal dehydrogenase (NAD+) (EC 1.2.1.3), encoded by NZ_DS483516_1_180.
- H2O + NAD + 1-Octanal <-> 2 H+ + NADH + octanoate in the cytosol. fatty aldehyde dehydrogenase (EC 1.2.1.3), encoded by NZ_DS483516_1_180.
- H2O + NAD + 1-Octanal -> 2 H+ + NADH + octanoate in the cytosol. octanal dehydrogenase (EC 1.2.1.3), encoded by NZ_DS483516_1_180.
- H2O + NADP + Acetaldehyde -> 2 H+ + NADPH + Acetate in the cytosol. aldehyde dehydrogenase, putative / antiquitin, putative (EC 1.2.1.3), encoded by NZ_DS483516_1_180.
- H2O + NAD + 3-Butyn-1-al <-> 2 H+ + NADH + 3-Butynoate in the cytosol. 3-Butyn-1-al:NAD+ oxidoreductase (EC 1.2.1.3), encoded by NZ_DS483516_1_180.
- H2O + NAD + 2-Oxopropanal -> Pyruvate + 2 H+ + NADH in the cytosol. ALDEHYDE DEHYDROGENASE (EC 1.2.1.3), encoded by NZ_DS483516_1_180.

Subsystem: octane oxidation